Pyrimidine metabolism in Homo sapiens
Subsystem of blankName (saracardoso/Metabolic_Models), a genome-scale metabolic model of Homo sapiens. It holds 73 reactions and 75 genes.

1. MAR04030, EC 2.7.4.6
   ADP + CTP <-> ATP + CDP  (mitochondria)
   Genes: NME1-NME2 or NME3 or NME4 or NME5 or NME7 or NME6 or NME1 or NME2
   Evidence: PMID 132087

2. MAR04670, EC 2.7.4.6
   ADP + dCTP -> ATP + dCDP  (cytosol)
   Genes: NME1-NME2 or NME3 or NME4 or NME5 or NME7 or NME6 or NME1 or NME2
   Evidence: PMID 11768308, 2546816, 2832402 Closed in the default model.

3. MAR04512, EC 2.7.4.14
   ADP + dCDP <-> ATP + dCMP  (cytosol)
   Genes: CMPK1
   Evidence: PMID 10462544, 11912132

4. MAR04510, EC 3.1.3.5
   dCMP + H2O -> deoxycytidine + Pi  (cytosol)
   Genes: ACP3 or NT5C2 or NT5C1A or NT5C3A or NT5C or NT5E or NT5C3B or RBAK or NT5C1B or NT5M or NT5C1B-RDH14
   Evidence: PMID 11690631, 17405878, 6284244, 7999131 Closed in the default model.

5. MAR04513, EC 2.7.1.74
   ATP + deoxycytidine -> ADP + dCMP + H+  (cytosol)
   Genes: DCK
   Evidence: PMID 12036920, 1657002, 213049, 8399394, 9342341, 9593124

6. MAR04514, EC 3.5.4.14
   deoxycytidine + H2O -> deoxyuridine + NH3  (cytosol)
   Genes: AICDA or CDA Closed in the default model.

7. MAR06623, EC 2.7.1.21
   deoxyuridine + dGTP -> dGDP + dUMP + H+  (cytosol)
   Genes: TK1
   Evidence: PMID 11812127

8. MAR04642, EC 3.1.3.-
   dUMP + H2O -> deoxyuridine + Pi  (cytosol)
   Genes: NT5C or NT5M Closed in the default model.

9. MAR04644, EC 2.1.1.45
   5,10-methylene-THF + dUMP <-> dihydrofolate + dTMP  (cytosol)
   Genes: TYMS
   Evidence: PMID 15375535, 15992031, 34155, 3567221, 8621617

10. MAR04056, EC 3.1.3.5, 3.1.3.35
   dTMP + H2O -> Pi + thymidine  (cytosol)
   Genes: ACP3 or NT5C2 or NT5C1A or NT5C3A or NT5C or NT5E or NT5C3B or RBAK or NT5C1B or NT5M or NT5C1B-RDH14
   Evidence: PMID 14235544, 15262124, 15990964 Closed in the default model.

11. MAR04485, EC 2.4.2.1, 2.4.2.4
   2-deoxy-D-ribose-1-phosphate + thymine <-> Pi + thymidine  (cytosol)
   Genes: TYMP or PNP
   Evidence: PMID 15262124, 15990964

12. MAR04637, EC 2.7.4.12, 2.7.4.9
   ADP + dTDP <-> ATP + dTMP  (cytosol)
   Genes: DTYMK
   Evidence: PMID 8845311

13. MAR04675, EC 2.7.4.6
   ATP + dUDP -> ADP + dUTP  (mitochondria)
   Genes: NME1-NME2 or NME3 or NME4 or NME5 or NME7 or NME6 or NME1 or NME2
   Evidence: PMID 132087 Closed in the default model.

14. MAR04643, EC 3.6.1.23, 3.6.1.19
   dUTP + H2O -> dUMP + H+ + PPi  (mitochondria)
   Genes: ITPA or DUT
   Evidence: PMID 8631816

15. MAR06621, EC 1.17.4.1
   dUTP + H2O + oxidized thioredoxin <-> thioredoxin + UTP  (mitochondria)
   Genes: (RRM2B and TXN2 and RRM1 and RRM2) or (RRM2B and TXN and RRM1 and RRM2)
   Evidence: PMID 6997299, 8483833

16. Ribonucleoside-Diphosphate Reductase (MAR02490), EC 1.17.4.1
   thioredoxin + UTP <-> dUTP + H2O + oxidized thioredoxin  (mitochondria)
   Evidence: PMID 6997299, 8483833

17. MAR06615, EC 2.7.4.6
   dADP + dTTP -> dATP + dTDP  (mitochondria)
   Genes: NME1-NME2 or NME3 or NME4 or NME5 or NME7 or NME6 or NME1 or NME2
   Evidence: PMID 3026468 Closed in the default model.

18. MAR06612, EC 2.7.4.9
   dADP + dTDP <-> dATP + dTMP  (mitochondria)
   Genes: DTYMK
   Evidence: PMID 8024690

19. MAR04484, EC 3.1.3.5, 3.1.3.35
   dTMP + H2O -> Pi + thymidine  (mitochondria)
   Genes: ACP3 or NT5C2 or NT5C1A or NT5C3A or NT5C or NT5E or NT5C3B or RBAK or NT5C1B or NT5M or NT5C1B-RDH14
   Evidence: PMID 14235544, 15262124, 15990964 Closed in the default model.

20. DTMP Kinase in Mitochondria (MAR08274)
   ATP + dTMP -> ADP + dTDP  (mitochondria)
   Genes: DTYMK
   Evidence: PMID 17403938

21. MAR06616, EC 2.7.4.6
   dADP + dTTP -> dATP + dTDP  (nucleus)
   Genes: NME1-NME2 or NME3 or NME4 or NME5 or NME7 or NME6 or NME1 or NME2
   Evidence: PMID 3026468 Closed in the default model.

22. MAR03793, EC 2.6.1.40
   2-methyl-3-oxopropanoate + alanine -> D-3-amino-isobutanoate + pyruvate  (mitochondria)
   Genes: AGXT2
   Evidence: PMID 5773299 Closed in the default model.

23. MAR03931, EC 1.8.1.9
   H+ + NADPH + oxidized thioredoxin -> NADP+ + thioredoxin  (cytosol)
   Genes: TXNRD2 or TXNRD3 or TXNRD1
   Evidence: PMID 10462449, 11060283, 15110392

24. MAR04008, EC 2.7.4.14, 2.7.4.4
   ADP + UDP <-> ATP + UMP  (cytosol)
   Genes: CMPK1
   Evidence: PMID 10462544, 11912132, 132087, 7581800, 8867780

25. MAR03970, EC 3.1.3.5
   H2O + UMP -> Pi + uridine  (cytosol)
   Genes: NT5C2 or NT5C1A or NT5C3A or NT5C or NT5E or NT5C3B or NT5C1B or NT5M or NT5C1B-RDH14 Closed in the default model.

26. MAR03969, EC 2.7.1.48
   ITP + uridine -> H+ + IDP + UMP  (cytosol)
   Genes: UCK1 or UCK2 Closed in the default model.

27. MAR04579, EC 2.4.2.3
   Pi + uridine <-> ribose-1-phosphate + uracil  (cytosol)
   Genes: UPP2 or UPP1
   Evidence: PMID 8339277

28. MAR04343, EC 2.4.2.9
   PRPP + uracil -> PPi + UMP  (cytosol)
   Genes: UPRT

29. MAR04345, EC 1.3.1.2
   5,6-Dihydrouracil + NADP+ <-> H+ + NADPH + uracil  (cytosol)
   Genes: DPYD
   Evidence: PMID 15450176, 8429016

30. MAR05299, EC 2.7.1.48
   ATP + uridine -> ADP + H+ + UMP  (cytosol)
   Genes: UCK1 or UCK2 or UCKL1
   Evidence: PMID 11306702, 9923963 Closed in the default model.

31. MAR05352, EC 2.7.1.48
   dUTP + uridine -> dUDP + H+ + UMP  (cytosol)
   Genes: UCK1 or UCK2 or UCKL1
   Evidence: PMID 11306702, 11494055, 64250, 9923963 Closed in the default model.

32. MAR04034, EC 6.3.5.5
   2 ATP + glutamine + H2O + HCO3- -> 2 ADP + carbamoyl-phosphate + glutamate + 2 H+ + Pi  (cytosol)
   Genes: CAD
   Evidence: PMID 2472341, 29209, 8089153 Closed in the default model.

33. MAR04050, EC 2.1.3.2
   H+ + N-carbamoyl-L-aspartate + Pi <-> aspartate + carbamoyl-phosphate  (cytosol)
   Genes: CAD
   Evidence: PMID 13319326, 29209

34. MAR04036, EC 4.1.1.23
   H+ + orotidine-5-phosphate -> CO2 + UMP  (cytosol)
   Genes: UMPS
   Evidence: PMID 856170, 8631878, 9042911

35. MAR04059, EC 3.6.1.5, 3.6.1.6
   H2O + UDP -> H+ + Pi + UMP  (endoplasmic reticulum)
   Genes: ENTPD2 or ENTPD1 or ENTPD3 or CANT1 or ENTPD5 or ENTPD8 or ENTPD4 or ENTPD6
   Evidence: PMID 10858452

36. MAR04060, EC 3.6.1.5, 3.6.1.6
   H2O + UDP -> H+ + Pi + UMP  (extracellular)
   Genes: ENTPD2 or ENTPD1 or ENTPD3 or CANT1 or ENTPD5 or ENTPD8 or ENTPD4 or ENTPD6
   Evidence: PMID 10858452 Closed in the default model.

37. MAR04127, EC 3.6.1.8, 3.6.1.9, 3.6.1.45
   H2O + UDP-glucose -> glucose-1-phosphate + 2 H+ + UMP  (cytosol)
   Genes: ENPP3 or NUDT14 or ENPP1
   Evidence: PMID 11579996, 11946484, 12429023, 12846830, 1315502, 2822037, 2848456, 3001038, 4403504, 7532398, 7860751, 8001561 Closed in the default model.

38. MAR04177, EC 3.1.3.5
   CMP + H2O -> cytidine + Pi  (cytosol)
   Genes: ACP3 or NT5C2 or NT5C1A or NT5C3A or NT5C or NT5E or NT5C3B or RBAK or NT5C1B or NT5M or NT5C1B-RDH14
   Evidence: PMID 7479738 Closed in the default model.

39. MAR04182, EC 2.7.1.-
   cytidine + GTP -> CMP + GDP + H+  (cytosol)
   Genes: FAM20B or FN3KRP or NOL9 or FN3K or FGGY Closed in the default model.

40. MAR04580, EC 3.5.4.5
   cytidine + H2O -> NH3 + uridine  (cytosol)
   Genes: AICDA or CDA or APOBEC4
   Evidence: PMID 17066440, 17560270, 17640070, 17672864, 18306229

41. MAR04676, EC 2.7.1.48
   cytidine + dUTP -> CMP + dUDP + H+  (cytosol)
   Genes: UCK1 or UCK2 or UCKL1
   Evidence: PMID 11306702, 9923963 Closed in the default model.

42. MAR04179, EC 3.1.3.5
   CMP + H2O -> cytidine + Pi  (extracellular)
   Genes: ACP3 or NT5C2 or NT5C1A or NT5C3A or NT5C or NT5E or NT5C3B or RBAK or NT5C1B or NT5M or NT5C1B-RDH14
   Evidence: PMID 7479738 Closed in the default model.

43. MAR04192, EC 3.6.1.5
   CTP + H2O -> CDP + H+ + Pi  (extracellular)
   Genes: ENTPD1 or ENTPD3 or ENTPD8
   Evidence: PMID 15652174, 16752921, 17095758

44. MAR04183, EC 3.6.1.5
   CDP + H2O -> CMP + H+ + Pi  (extracellular)
   Genes: ENTPD1 or ENTPD3 or ENTPD8
   Evidence: PMID 15652174, 16752921, 17095758 Closed in the default model.

45. MAR04210, EC 2.7.1.40
   H+ + PEP + UDP -> pyruvate + UTP  (cytosol)
   Genes: PKM or PKLR
   Evidence: PMID 1009117, 7154942 Closed in the default model.

46. MAR06627, EC 2.7.1.40
   dTDP + H+ + PEP <-> dTTP + pyruvate  (cytosol)
   Genes: PKM or PKLR
   Evidence: PMID 8967971, 10585400

47. MAR06614, EC 2.7.4.6
   dADP + dTTP -> dATP + dTDP  (cytosol)
   Genes: NME1-NME2 or NME3 or NME4 or NME5 or NME7 or NME6 or NME1 or NME2
   Evidence: PMID 3026468 Closed in the default model.

48. MAR04635, EC 2.7.4.6
   ADP + dTTP -> ATP + dTDP  (cytosol)
   Genes: NME1-NME2 or NME3 or NME4 or NME5 or NME7 or NME6 or NME1 or NME2
   Evidence: PMID 132087 Closed in the default model.

49. MAR04006, EC 2.7.4.6
   ADP + UTP -> ATP + UDP  (cytosol)
   Genes: NME1-NME2 or NME3 or NME4 or NME5 or NME7 or NME6 or NME1 or NME2
   Evidence: PMID 132087 Closed in the default model.

50. MAR04032, EC 6.3.4.2
   ATP + NH3 + UTP -> ADP + CTP + H+ + Pi  (cytosol)
   Genes: CTPS2 or CTPS1
   Evidence: PMID 10064135, 7695960, 8365402, 932036

51. MAR04028, EC 2.7.4.6
   ADP + CTP -> ATP + CDP  (cytosol)
   Genes: NME1-NME2 or NME3 or NME4 or NME5 or NME7 or NME6 or NME1 or NME2
   Evidence: PMID 132087 Closed in the default model.

52. MAR04194, EC 6.3.4.2
   ATP + glutamine + H2O + UTP -> ADP + CTP + glutamate + 2 H+ + Pi  (cytosol)
   Genes: CTPS2 or CTPS1
   Evidence: PMID 16820675, 932036 Closed in the default model.

53. MAR04211, EC 3.6.1.19
   H2O + UTP -> H+ + PPi + UMP  (extracellular)
   Genes: ITPA
   Evidence: PMID 15652174, 16752921, 17095758

54. MAR04346, EC 3.5.2.2
   5,6-Dihydrouracil + H2O -> 3-ureidopropionate + H+  (cytosol)
   Genes: DPYSL2 or DPYSL3 or DPYS
   Evidence: PMID 2827580 Closed in the default model.

55. MAR04470, EC 1.3.1.2
   H+ + NADH + thymine -> dihydrothymine + NAD+  (cytosol)
   Genes: DPYD
   Evidence: PMID 1260500, 8615641 Closed in the default model.

56. MAR04736, EC 3.5.2.2
   dihydrothymine + H2O -> 3-ureidoisobutyrate + H+  (cytosol)
   Genes: DPYS
   Evidence: PMID 17065093 Closed in the default model.

57. MAR04819, EC 3.5.1.6
   3-ureidoisobutyrate + H+ + H2O -> CO2 + D-3-amino-isobutanoate + NH3  (cytosol)
   Genes: UPB1
   Evidence: PMID 10542323, 3678231 Closed in the default model.

58. Beta-Ureidopropionase (D-3-Amino-Isobutanoate Forming) (MAR00096), EC 3.5.1.6
   3-ureidoisobutyrate + 2 H+ + H2O -> CO2 + D-3-amino-isobutanoate + NH4+  (cytosol)
   Genes: UPB1
   Evidence: PMID 11508704, 5773299 Closed in the default model.

59. MAR04471, EC 1.3.1.2
   H+ + NADH + thymine -> dihydrothymine + NAD+  (mitochondria)
   Genes: DPYD
   Evidence: PMID 1260500, 8615641 Closed in the default model.

60. MAR04472, EC 1.3.1.2
   H+ + NADPH + thymine -> dihydrothymine + NADP+  (cytosol)
   Genes: DPYD
   Evidence: PMID 15450176 Closed in the default model.

61. MAR04577, EC 2.4.2.10
   orotidine-5-phosphate + PPi <-> orotate + PRPP  (cytosol)
   Genes: UMPS
   Evidence: PMID 6338005

62. MAR04575, EC 1.3.5.2, 1.3.1.14
   (S)-dihydroorotate [cytosol] + ubiquinone [mitochondria] <-> orotate [cytosol] + ubiquinol [mitochondria]
   Genes: DHODH
   Evidence: PMID 184741, 199900, 216313, 2540819, 3733756, 6186531, 7196415, 8925840, 9179295

63. MAR04608, EC 3.5.2.3
   (S)-dihydroorotate + H2O <-> H+ + N-carbamoyl-L-aspartate  (cytosol)
   Genes: CAD
   Evidence: PMID 2903106, 4831620

64. MAR04672, EC 3.5.4.13
   dCTP + H2O -> dUTP + NH3  (cytosol) Closed in the default model.

65. MAR04673, EC 2.7.4.6
   ADP + dUTP -> ATP + dUDP  (cytosol)
   Genes: NME1-NME2 or NME3 or NME4 or NME5 or NME7 or NME6 or NME1 or NME2
   Evidence: PMID 132087 Closed in the default model.

66. DUTP Diphosphatase (MAR11398)
   dUTP + H2O -> dUMP + H+ + PPi  (cytosol) Closed in the default model.

67. MAR06622, EC 1.17.4.1
   thioredoxin + UTP -> dUTP + H2O + oxidized thioredoxin  (nucleus)
   Genes: (RRM2B and TXN2 and RRM1 and RRM2) or (RRM2B and TXN and RRM1 and RRM2)
   Evidence: PMID 6997299, 8483833

68. MAR06624, EC 2.7.1.21
   deoxyuridine + dGTP -> dGDP + dUMP + H+  (mitochondria)
   Genes: TK2
   Evidence: PMID 11812127 Closed in the default model.

69. MAR08072
   2-deoxy-D-ribose-1-phosphate + H2O -> deoxyribose + Pi  (cytosol) Closed in the default model.

70. MAR08637
   cytosine + H2O -> NH3 + uracil  (cytosol)

71. 2-Deoxyguanosine 5-Triphosphate Pyrophosphohydrolase (MAR02120), EC 3.6.1.19
   H2O + dGTP <-> H+ + PPi + dGMP  (extracellular)
   Genes: ITPA
   Evidence: PMID 15652174, 16752921, 17095758

72. DTTP Nucleotidohydrolase (MAR02125), EC 3.6.1.39
   H2O + dTTP -> H+ + Pi + dTDP  (extracellular)
   Genes: ENTPD1 or ENTPD3 or ENTPD8
   Evidence: PMID 1320895, 6097526, 6297538 Closed in the default model.

73. DTDP Diphosphohydrolase (MAR02124), EC 3.6.1.5
   H2O + dTDP -> H+ + Pi + dTMP  (extracellular)
   Genes: ENTPD1 or ENTPD3 or ENTPD8
   Evidence: PMID 15652174, 16752921, 17095758 Closed in the default model.